Butanoate metabolism in an organism or community that the file does not name
Subsystem of LC1_DRAFT (liandut/iAL1080_ModelQCer), a genome-scale metabolic model of an organism or community that the file does not name. It holds 12 reactions and 10 genes.
The model file names no subsystems; reactions are grouped by the subsystem or pathway that their identifiers have in BiGG, VMH, KEGG or MetaCyc, so a group may be only a fragment of its pathway.

- (R)-3-Hydroxybutanoate + NAD+ <-> Acetoacetate + H+ + NADH in the cytosol. 3-HYDROXYBUTYRATE-DEHYDROGENASE-RXN (EC 1.1.1.30), encoded by EHJ91702_1. Rhea 20521, 20522; KEGG R01361; MetaNetX MNXR96232.
- R R 2 3 Butanediol + NAD+ <-> R Acetoin + H+ + NADH in the cytosol. R R  butanediol dehydrogenase (EC 1.1.1.4), encoded by EHJ92043_1. MetaNetX MNXR96327.
- R Acetoin + NAD+ -> Diacetyl + H+ + NADH in the cytosol. Acetoin dehydrogenase (EC 1.1.1.303), encoded by EHJ93212_1 or EHJ94103_1. Rhea 22900, 22901; KEGG R02855; MetaNetX MNXR95419.
- Diacetyl + NADH + H+ -> R Acetoin + NAD+ in the cytosol. ACTD_1, encoded by EHJ93844_1.
- R Acetoin + NADP+ -> Diacetyl + H+ + NADPH in the cytosol. Acetoin dehydrogenase, encoded by EHJ93212_1. KEGG R02856; MetaNetX MNXR95421.
- Diacetyl + NADH + H+ -> S-acetoin + NAD+ in the cytosol. SAOR, encoded by EHJ93844_1.
- R Acetoin <-> S-acetoin in the cytosol. ARSR, no gene assigned.
- Butanal + H+ + NADH <-> 1-Butanol + NAD+ in the cytosol. Butanol synthase (EC 1.1.1.-), encoded by EHJ93462_1 or EHJ93856_1. Rhea 33199, 33200; KEGG R03544; MetaNetX MNXR95728.
- Butanal + H+ + NADPH -> 1-Butanol + NADP+ in the cytosol. Butanol synthase (NADPH) (EC 1.1.1.-, 1.1.1.1, 1.1.1.188, 1.1.1.2, 1.1.1.21), no gene assigned. KEGG R03545; MetaNetX MNXR95729.
- Acetoacetyl-CoA + H+ + NADPH <-> (S)-3-Hydroxybutanoyl-CoA + NADP+ in the cytosol. 3-Hydroxybutanoyl-CoA:NADP+ oxidoreductase (EC 1.1.1.157, 1.1.1.35), encoded by EHJ93247_1. Rhea 16197, 16198; KEGG R01976; MetaNetX MNXR100565.
- CO2 + H2O <-> H+ + Bicarbonate in the cytosol. HCO3 equilibration reaction (EC 4.2.1.1), encoded by EHJ91750_1 (can also be spontaneous). Rhea 10748, 10749; KEGG R00132, R10092; MetaNetX MNXR100482.
- Hydroxymethylglutaryl CoA -> Acetoacetate + Acetyl-CoA in the cytosol. HMGL_2, encoded by EHJ91463_1.